AGORA2 Staphylococcus aureus subsp aureus CIG149: Glyoxylate and dicarboxylate metabolism
Organism: Staphylococcus aureus subsp aureus CIG149
7 reactions and 9 genes.

reaction | equation | compartment | EC | gene rule | PMID
Formate Dehydrogenase | Formate + NAD+ → CO2 + NADH | cytosol | 1.2.1.2 | DH47_RS05235 or DH47_RS07970 or DH47_RS05100 | -
Glycoaldehyde:CO2 ligase | CO2 + glycolaldehyde → H+ + 3-hydroxypyruvate | cytosol | 4.1.1.40 | - | -
glu-L[c]:ferredoxin oxidoreductase (transaminating) | Oxidized ferredoxin + 2 L-glutamate ⇌ 2-Oxoglutarate + Reduced ferredoxin + L-glutamine | cytosol | 1.4.7.1 | DH47_RS05975 | -
Glyoxylate Oxidase | glyoxylate + H2O + NAD+ → 2 H+ + NADH + oxalate(2-) | cytosol | - | DH47_RS17545 or DH47_RS18035 | -
Glycolate dehydrogenase (NAD) | glyoxylate + H+ + NADH → glycolate + NAD+ | cytosol | 1.1.1.26 | (DH47_RS11680 or DH47_RS05215) and (DH47_RS11680 or DH47_RS05215) | -
Glycolate Dehydrogenase (NADP) | glyoxylate + H+ + NADPH → glycolate + NADP+ | cytosol | 1.1.1.79 | (DH47_RS11680 or DH47_RS05215) and (DH47_RS11680 or DH47_RS05215) | -
Phosphoglycolate Phosphatase | 2-phosphonatoglycolate(3-) + H2O → glycolate + phosphate | cytosol | 3.1.3.18 | DH47_RS05290 | -

Genes: DH47_RS05235, DH47_RS07970, DH47_RS05100, DH47_RS05975, DH47_RS17545, DH47_RS18035, DH47_RS11680, DH47_RS05215, DH47_RS05290